AGORA 1.03 Clostridium beijerinckii NCIMB 8052: Sulfur metabolism
Organism: Clostridium beijerinckii NCIMB 8052
8 reactions and 18 genes.

1. Adenosine phosphosulfate reductase (2-demethylmenaquinone) (APSRdmq)
   2-Demethylmenaquinol 8 + Phosphoadenosine phosphosulfate -> 2-Demethylmenaquinone 8 + 2 H+ + adenosine 3,5-bismonophosphate(4-) + Sulfite  (cytosol)
   Genes: 290402.34.peg.4108 and 290402.34.peg.4109

2. AMP,sulfite:(FAD) oxidoreductase (AMPSO3OX)
   AMP + FAD + 2 H+ + Sulfite <-> 5-adenylyl sulfate(2-) + FADH2  (cytosol)
   Genes: g.689.peg.3758 and g.689.peg.3722

3. Sulfite reductase (ferredoxin), irreversible (FXXRDOi)
   3 Reduced ferredoxin + 2 H+ + Sulfite -> 3 Oxidized ferredoxin + 3 H2O + Hydrogen sulfide  (cytosol)
   Genes: g.689.peg.5131

4. Thiosulfate thiol sulfurtransferase (TSULST)
   2 Reduced glutathione + thiosulfate(2-) <-> Oxidized glutathione + Hydrogen sulfide + Sulfite  (cytosol)
   Genes: g.689.peg.540 or g.689.peg.1660 or g.689.peg.4333 or g.689.peg.4130

5. sulfite reductase (NADPH2) (SULRi)
   5 H+ + 3 NADPH + Sulfite -> 3 H2O + Hydrogen sulfide + 3 NADP+  (cytosol)
   Genes: 290402.34.peg.777 and 290402.34.peg.778 and 290402.34.peg.779

6. Adenosine phosphosulfate reductase (Menaquinol) (APSRmq)
   Menaquinol 8 + Phosphoadenosine phosphosulfate -> 2 H+ + Menaquinone 8 + adenosine 3,5-bismonophosphate(4-) + Sulfite  (cytosol)

7. Sulfate adenyltransferase (SADT2), EC 2.7.7.4
   ATP + GTP + H2O + sulfate -> 5-adenylyl sulfate(2-) + GDP + phosphate + Diphosphate  (cytosol)
   Genes: 290402.34.peg.4106 or 290402.34.peg.4107

8. Thioredoxin reductase (EC 1.8.1.9) (TRDRr)
   H+ + NADPH + Oxidized thioredoxin <-> NADP+ + Reduced thioredoxin  (cytosol)
   Genes: g.689.peg.2688 or g.689.peg.1469 or g.689.peg.891 or g.689.peg.5242

Genes: g.689.peg.3758, g.689.peg.3722, 290402.34.peg.4108, 290402.34.peg.4109, g.689.peg.5131, 290402.34.peg.4106, 290402.34.peg.4107, 290402.34.peg.777, 290402.34.peg.778, 290402.34.peg.779, g.689.peg.2688, g.689.peg.1469, g.689.peg.891, g.689.peg.5242, g.689.peg.540, g.689.peg.1660, g.689.peg.4333, g.689.peg.4130